One subsystem of Results_151006_Anaerobic_0.25_iMM904_NADcorrected_1127_FTHFLm_g_m_n_c (tlawrence3/Tasmanian-Devil), a genome-scale metabolic model of Saccharomyces cerevisiae S288C: 3 reactions and 2 genes.
The model file names no subsystems; reactions are grouped by the subsystem or pathway that their identifiers have in BiGG, VMH, KEGG or MetaCyc, so a group may be only a fragment of its pathway.

reaction | equation | compartment | EC | gene rule | PMID
Methylglyoxal synthase | Dihydroxyacetone_phosphate -> Methylglyoxal | cytosol | 4.2.3.3 | - | -
Lactoylglutathione lyase | Reduced_glutathione + Methylglyoxal -> R S Lactoylglutathione | cytosol | 4.4.1.5 | GLO1 | -
Hydroxyacylglutathione hydrolase | R S Lactoylglutathione -> Reduced_glutathione + D_Lactate | cytosol | 3.1.2.6 | GLO2 | -

Subsystem: Methylglyoxal Metabolism